BL7 (wtscott31/megasphaera-mjr8396c-gem): L-leucine biosynthesis
Organism: an organism or community that the file does not name
11 reactions and 5 genes.

reaction | equation | compartment | EC | gene rule | PMID
rxn00735_c0: (2R,3S)-3-methylmalate:NAD+ oxidoreductase | NAD + D-erythro-3-Methylmalate => CO2 + NADH + 2-Oxobutyrate | cytosol | 1.1.1.85 | APHX01000013_1_6 | -
rxn00806_c0: L-Leucine:2-oxoglutarate aminotransferase | 2-Oxoglutarate + L-Leucine <=> L-Glutamate + 4MOP | cytosol | 2.6.1.42 | APHX01000037_1_33 | -
rxn00903_c0: L-Valine:2-oxoglutarate aminotransferase | 2-Oxoglutarate + L-Valine <=> L-Glutamate + 3-Methyl-2-oxobutanoate | cytosol | 2.6.1.42 | APHX01000037_1_33 | -
rxn01575_c0: L-Isoleucine:2-oxoglutarate aminotransferase | 2-Oxoglutarate + L-Isoleucine <=> L-Glutamate + 3MOP | cytosol | 2.6.1.42 | APHX01000037_1_33 | -
rxn00902_c0: acetyl-CoA:3-methyl-2-oxobutanoate C-acetyltransferase (thioester-hydrolysing, carboxymethyl-forming) | H2O + Acetyl-CoA + 3-Methyl-2-oxobutanoate => H+ + CoA + 2-Isopropylmalate | cytosol | 2.3.3.13 | APHX01000013_1_3 | -
rxn02789_c0: 2-Isopropylmalate hydro-lyase | 2-Isopropylmalate <=> H2O + 2-Isopropylmaleate | cytosol | 4.2.1.33 | APHX01000013_1_4 and APHX01000013_1_5 | -
rxn02811_c0: 3-Isopropylmalate hydro-lyase | 3-Isopropylmalate <=> H2O + 2-Isopropylmaleate | cytosol | 4.2.1.33 | APHX01000013_1_4 and APHX01000013_1_5 | -
rxn12193_c0: 3-isopropylmalate dehydratase | 2-Isopropylmalate <=> 3-Isopropylmalate | cytosol | 4.2.1.33 | APHX01000013_1_4 and APHX01000013_1_5 | -
rxn03062_c0: 3-Isopropylmalate:NAD+ oxidoreductase | NAD + 3-Isopropylmalate <=> H+ + NADH + 2-isopropyl-3-oxosuccinate | cytosol | 1.1.1.85 | APHX01000013_1_6 | -
rxn01208_c0: 2-Oxo-4-methyl-3-carboxypentanoate decarboxylation | H+ + 2-isopropyl-3-oxosuccinate => CO2 + 4MOP | cytosol | 1.1.1.85 | - | -
rxn11245_c0: 3-isopropylmalate dehydrogenase | NAD + 3-Isopropylmalate => CO2 + NADH + 4MOP | cytosol | 1.1.1.85 | APHX01000013_1_6 | -

Genes: APHX01000013_1_6, APHX01000037_1_33, APHX01000013_1_3, APHX01000013_1_4, APHX01000013_1_5